AGORA2 Streptococcus agalactiae MRI Z1 216: Phenylalanine metabolism
Organism: Streptococcus agalactiae MRI Z1 216
11 reactions and 16 genes.

1. 3-deoxy-D-arabino-heptulosonate 7-phosphate synthetase, EC 4.1.2.15
   D-Erythrose 4-phosphate + H2O + Phosphoenolpyruvate → 2-Dehydro-3-deoxy-D-arabino-heptonate 7-phosphate + phosphate  (cytosol)
   Genes: unknown gene and SAG0164_RS22605 and unknown gene

2. 3-dehydroquinate synthase, EC 4.2.3.4
   2-Dehydro-3-deoxy-D-arabino-heptonate 7-phosphate → 3-Dehydroquinate + phosphate  (cytosol)
   Genes: SAG0164_RS23810 or WP_001195732.1

3. 3-dehydroquinate dehydratase, irreversible, EC 4.2.1.10
   3-Dehydroquinate → 3-Dehydroshikimate + H2O  (cytosol)
   Genes: SAG0164_RS23815 or WP_000589158.1

4. shikimate dehydrogenase, EC 1.1.1.25
   3-Dehydroshikimate + H+ + NADPH ⇌ NADP+ + Shikimate  (cytosol)
   Genes: SAG0164_RS22635 or WP_001086863.1

5. shikimate kinase, EC 2.7.1.71
   ATP + Shikimate → ADP + H+ + Shikimate 5-phosphate  (cytosol)
   Genes: 1154879.3.43_1.peg

6. 3-phosphoshikimate 1-carboxyvinyltransferase, EC 2.5.1.19
   Phosphoenolpyruvate + Shikimate 5-phosphate ⇌ 5-O-(1-Carboxyvinyl)-3-phosphoshikimate + phosphate  (cytosol)
   Genes: 1154879.3.42_6.peg

7. chorismate synthase, EC 4.2.3.5
   5-O-(1-Carboxyvinyl)-3-phosphoshikimate → chorismate + phosphate  (cytosol)
   Genes: 1154879.3.2128_9.peg

8. chorismate mutase, EC 5.4.99.5
   chorismate → Prephenate  (cytosol)
   Genes: 1154879.3.2146_10.peg or 1154879.3.955_10.peg

9. L-arogenate:2-oxoglutarate aminotransferase, EC 2.6.1.57
   L-Arogenate + Oxaloacetate ⇌ L-aspartate + Prephenate  (cytosol)
   Genes: 1154879.3.1088_18.peg or 1154879.3.2160_21.peg

10. Phenylalanine Transaminase, EC 2.6.1.1, 2.6.1.42, 2.6.1.5, 2.6.1.57, 2.6.1.58, 2.6.1.9
   2-Oxoglutarate + L-phenylalanine ⇌ L-glutamate + keto-phenylpyruvate  (cytosol)
   Genes: 1154879.3.1088_18.peg or 1154879.3.2160_21.peg

11. L-Phenylalanine Carboxy-Lyase, EC 4.1.1.28, 4.1.1.53
   H+ + L-phenylalanine → CO2 + 2-phenylethanamine  (cytosol)
   Genes: SAG0164_RS15345 or WP_000019267.1